Protein processing in endoplasmic reticulum - Methylobacterium sp. CLZ
KEGG pathway mecl04141
Organism: Methylobacterium sp. CLZ (Prokaryotes > Bacteria > Alphaproteobacteria > Methylobacterium)
Genes are placed on KEGG's reference pathway by orthology. The organism may not use every step.
Only part of this genome's gene assignments is listed here.
Class: Genetic Information Processing > Folding, sorting and degradation

Genes:
- htpG (CLZ_04535): molecular chaperone HtpG [K04079]
- CLZ_16695: HSP20 family protein [K13993]
